Riboflavin metabolism in Francisella tularensis subsp. novicida PA10-7858
Subsystem of 1386968.3 (emmamglass/PATHGENN), a genome-scale metabolic model of Francisella tularensis subsp. novicida PA10-7858. It holds 10 reactions and 10 genes.
The model file names no subsystems; reactions are grouped by the subsystem or pathway that their identifiers have in BiGG, VMH, KEGG or MetaCyc, so a group may be only a fragment of its pathway.
Gene identifiers with a prefix, such as phc:BBI08_12110, appear to be sequence matches in KEGG and can belong to other species.

- 5-Amino-6--5-phosphoribitylaminouracil + H2O => Phosphate + 4--1-D-Ribitylamino-5-aminouracil in the cytosol. 5-amino-6-(5-phosphoribitylamino)uracil phosphatase (EC 3.1.3.-, 3.1.3.104), encoded by phc:BBI08_12110 or erm:EYR00_04730.
- 4--1-D-Ribitylamino-5-aminouracil + 3-4-dihydroxy-2-butanone4-phosphate => 6-7-Dimethyl-8--1-D-ribityllumazine + 2 H2O + Phosphate + H+ in the cytosol. 5-amino-6-(D-ribitylamino)uracil butanedionetransferase (EC 2.5.1.78), encoded by ftu:FTT_1674.
- H+ + 2 6-7-Dimethyl-8--1-D-ribityllumazine => Riboflavin + 4--1-D-Ribitylamino-5-aminouracil in the cytosol. 6,7-Dimethyl-8-(1-D-ribityl)lumazine:6,7-dimethyl-8-(1-D-ribityl) (EC 2.5.1.9), encoded by ftn:FTN_0113.
- ATP + Riboflavin <=> ADP + FMN in the cytosol. ATP:riboflavin 5'-phosphotransferase (EC 2.7.1.26), encoded by ftn:FTN_0442 or sbr:SY1_23010.
- FMN + H2O => Riboflavin + Phosphate + H+ in the cytosol. Fmn Hydrolase (EC 3.1.3.-, 3.1.3.102, 3.1.3.2), encoded by fts:F92_00185 or ftx:AW25_180 or erm:EYR00_04730.
- ATP + FMN => FAD + PPi in the cytosol. ATP:FMN adenylyltransferase (EC 2.7.7.2), encoded by ftn:FTN_0442 or sbr:SY1_23010.
- NADP + 5-Amino-6--5-phosphoribitylaminouracil <=> NADPH + H+ + 5-Amino-6--5-phosphoribosylaminouracil in the cytosol. 5-Amino-6-(5-Phosphoribitylamino)Uracil:Nadp+ 1'-Oxidoreductase (EC 1.1.1.193), encoded by ftn:FTN_0114.
- D-Ribulose5-phosphate => Formate + H+ + 3-4-dihydroxy-2-butanone4-phosphate in the cytosol. 3,4-Dihydroxy-2-butanone 4-phosphate synthase (EC 4.1.99.12), encoded by ftn:FTN_0112.
- 3 H2O + GTP => PPi + Formate + 3 H+ + 2,5-Diamino-6-(5'-phosphoribosylamino)-4-pyrimidineone in the cytosol. GTP 7,8-8,9-dihydrolase (diphosphate-forming) (EC 3.5.4.25), encoded by ftn:FTN_0112.
- 2,5-Diamino-6-(5'-phosphoribosylamino)-4-pyrimidineone + H2O + H+ => 5-Amino-6--5-phosphoribosylaminouracil + NH3 in the cytosol. 2,5-Diamino-6-hydroxy-4-(5-phosphoribosylamino)-pyrimidine 2-aminohydrolase (EC 3.5.4.26), encoded by ftn:FTN_0114.

Genes: fts:F92_00185, ftx:AW25_180, erm:EYR00_04730, ftu:FTT_1674, ftn:FTN_0442, sbr:SY1_23010, phc:BBI08_12110, ftn:FTN_0113, ftn:FTN_0114, ftn:FTN_0112